edd-s34l368t13-arcA-1L (JBEI/edd): Oxidative Phosphorylation
Organism: Escherichia coli str. K-12 substr. MG1655
52 reactions and 99 genes.

- ADP [cytoplasm] + Phosphate [cytoplasm] + 4 H+ [periplasm] <-> ATP [cytoplasm] + 3 H+ [cytoplasm] + H2O [cytoplasm]. ATP synthase (four protons for one ATP) (periplasm) (EC 3.6.3.14), encoded by ((atpF [b3736] and atpE [b3737] and atpB [b3738]) and (atpC [b3731] and atpD [b3732] and atpG [b3733] and atpA [b3734] and atpH [b3735]) and atpI [b3739]) or ((atpF [b3736] and atpE [b3737] and atpB [b3738]) and (atpC [b3731] and atpD [b3732] and atpG [b3733] and atpA [b3734] and atpH [b3735])).
- gamma-butyrobetainyl-CoA + L-Carnitine <-> L-Carnitinyl-CoA + gamma-butyrobetaine in the cytoplasm. gamma-butyrobetainyl-CoA: carnitine CoA transferase (EC 2.8.3.21), encoded by caiB [b0038].
- L-Carnitinyl-CoA <-> D-carnitinyl-CoA in the cytoplasm. carnitine-CoA racemase (EC 5.1.1), encoded by caiD [b0036].
- L-Carnitine + crotonobetainyl-CoA <-> L-Carnitinyl-CoA + crotonobetaine in the cytoplasm. crotonobetainyl-CoA: carnitine CoA transferase (EC 2.8.3.21), encoded by caiB [b0038].
- L-Carnitinyl-CoA <-> crotonobetainyl-CoA + H2O in the cytoplasm. Carnityl-CoA dehydratse (EC 4.2.1.149), encoded by caiD [b0036].
- ATP + Coenzyme A + crotonobetaine -> ADP + crotonobetainyl-CoA + Phosphate in the cytoplasm. Crotonobetaine-CoA Ligase, encoded by caiC [b0037].
- ATP + Coenzyme A + L-Carnitine -> ADP + L-Carnitinyl-CoA + Phosphate in the cytoplasm. Carnitine-CoA Ligase, encoded by caiC [b0037].
- ATP + Coenzyme A + D-Carnitine -> ADP + D-carnitinyl-CoA + Phosphate in the cytoplasm. D-Carnitine-CoA Ligase, encoded by caiC [b0037].
- 2 H+ [cytoplasm] + 0.5 O2 [cytoplasm] + Ubiquinol-8 [cytoplasm] -> H2O [cytoplasm] + Ubiquinone-8 [cytoplasm] + 2 H+ [periplasm]. cytochrome oxidase bd (ubiquinol-8: 2 protons) (periplasm), encoded by (appC [b0978] and appB [b0979]) or (cydA [b0733] and cydB [b0734]).
- 4 H+ [cytoplasm] + 0.5 O2 [cytoplasm] + Ubiquinol-8 [cytoplasm] -> H2O [cytoplasm] + Ubiquinone-8 [cytoplasm] + 4 H+ [periplasm]. cytochrome oxidase bo3 (ubiquinol-8: 4 protons) (periplasm), encoded by cyoD [b0429] and cyoC [b0430] and cyoB [b0431] and cyoA [b0432].
- 2 H+ [cytoplasm] + Ubiquinone-8 [cytoplasm] + Formate [periplasm] -> Ubiquinol-8 [cytoplasm] + CO2 [periplasm] + H+ [periplasm]. formate dehydrogenase (quinone-8) (periplasm) (EC 1.2.2.1), encoded by (fdoI [b3892] and fdoH [b3893] and fdoG [b3894]) or (fdnG [b1474] and fdnH [b1475] and fdnI [b1476]).
- Glycerol 3-phosphate + Ubiquinone-8 -> Dihydroxyacetone phosphate + Ubiquinol-8 in the cytoplasm. glycerol-3-phosphate dehydrogenase (ubiquinone-8) (EC 1.1.99.5), encoded by (glpA [b2241] and glpB [b2242] and glpC [b2243]) or glpD [b3426].
- Ubiquinone-8 [cytoplasm] + D-Glucose [periplasm] + H2O [periplasm] -> Ubiquinol-8 [cytoplasm] + D-Gluconate [periplasm] + H+ [periplasm]. Glucose dehydrogenase (ubiquinone-8 as acceptor) (periplasm), encoded by gcd [b0124] or yliI [b0837].
- 2 H+ [cytoplasm] + H2 [cytoplasm] + Ubiquinone-8 [cytoplasm] -> Ubiquinol-8 [cytoplasm] + 2 H+ [periplasm]. hydrogenase (ubiquinone-8: 2 protons) (periplasm) (EC 1.18.99.1), encoded by (hyaA [b0972] and hyaB [b0973] and hyaC [b0974]) or (hybC [b2994] and hybB [b2995] and hybA [b2996] and hybO [b2997]) or (hycG [b2719] and hycF [b2720] and hycE [b2721] and hycD [b2722] and hycC [b2723] and hycB [b2724]).
- L-Lactate + Ubiquinone-8 -> Pyruvate + Ubiquinol-8 in the cytoplasm. L-Lactate dehydrogenase (ubiquinone) (EC 1.1.2.3), encoded by lldD [b3605] or (ykgE [b0306] and ykgF [b0307] and ykgG [b0308]).
- H2O + Pyruvate + Ubiquinone-8 -> Acetate + CO2 + Ubiquinol-8 in the cytoplasm. pyruvate oxidase (EC 1.2.2.2), encoded by poxB [b0871].
- D-Lactate + Ubiquinone-8 -> Pyruvate + Ubiquinol-8 in the cytoplasm. D-lactate dehydrogenase (EC 1.1.2.4), encoded by dld [b2133].
- 4 H+ [cytoplasm] + Nicotinamide adenine dinucleotide - reduced [cytoplasm] + Ubiquinone-8 [cytoplasm] -> Nicotinamide adenine dinucleotide [cytoplasm] + Ubiquinol-8 [cytoplasm] + 3 H+ [periplasm]. NADH dehydrogenase (ubiquinone-8 & 3 protons) (periplasm) (EC 1.6.5.3), encoded by nuoN [b2276] and nuoM [b2277] and nuoL [b2278] and nuoK [b2279] and nuoJ [b2280] and nuoI [b2281] and nuoH [b2282] and nuoG [b2283] and nuoF [b2284] and nuoE [b2285] and nuoC [b2286] and nuoB [b2287] and nuoA [b2288].
- H+ + Nicotinamide adenine dinucleotide - reduced + Ubiquinone-8 -> Nicotinamide adenine dinucleotide + Ubiquinol-8 in the cytoplasm. NADH dehydrogenase (ubiquinone-8 ) (EC 1.6.5.3), encoded by ndh [b1109].
- H+ + Nicotinamide adenine dinucleotide phosphate - reduced + Ubiquinone-8 -> Nicotinamide adenine dinucleotide phosphate + Ubiquinol-8 in the cytoplasm. NADPH Quinone Reductase (Ubiquinone-8) (EC 1.6.99.6), encoded by mdaB [b3028].
- Nicotinamide adenine dinucleotide + Nicotinamide adenine dinucleotide phosphate - reduced -> Nicotinamide adenine dinucleotide - reduced + Nicotinamide adenine dinucleotide phosphate in the cytoplasm. NAD transhydrogenase (EC 1.6.1.1, 1.6.1.2, 1.6.1.3), encoded by sthA [b3962] or (pntB [b1602] and pntA [b1603]).
- 2 H+ [cytoplasm] + Nitrate [cytoplasm] + Ubiquinol-8 [cytoplasm] -> H2O [cytoplasm] + Nitrite [cytoplasm] + Ubiquinone-8 [cytoplasm] + 2 H+ [periplasm]. Nitrate reductase (Ubiquinol-8) (periplasm) (EC 1.7.99.4), encoded by (narV [b1465] and narW [b1466] and narY [b1467] and narZ [b1468]) or (narG [b1224] and narH [b1225] and narJ [b1226] and narI [b1227]).
- 5 H+ + 3 Nicotinamide adenine dinucleotide - reduced + Nitrite -> 2 H2O + 3 Nicotinamide adenine dinucleotide + Ammonium in the cytoplasm. nitrite Reductase (NADH) (EC 1.7.1.15, 1.7.1.4), encoded by nirB [b3365] and nirD [b3366].
- ATP + Diphosphate <-> ADP + Inorganic triphosphate in the cytoplasm. polyphosphate kinase (EC 2.7.4.1), encoded by ppk [b2501].
- ATP + Phosphate <-> ADP + Diphosphate in the cytoplasm. polyphosphate kinase (EC 2.7.4.1), encoded by ppk [b2501].
- 2 O2 + Ubiquinol-8 -> 2 H+ + 2 Superoxide anion + Ubiquinone-8 in the cytoplasm. quinol monooxygenase (Ubiquinol-8), encoded by ygiN [b3029].
- Ubiquinone-8 + Succinate -> Fumarate + Ubiquinol-8 in the cytoplasm. succinate dehydrogenase (irreversible) (EC 1.3.99.1), encoded by sdhC [b0721] and sdhD [b0722] and sdhA [b0723] and sdhB [b0724].
- Nicotinamide adenine dinucleotide - reduced [cytoplasm] + Nicotinamide adenine dinucleotide phosphate [cytoplasm] + 2 H+ [periplasm] -> 2 H+ [cytoplasm] + Nicotinamide adenine dinucleotide [cytoplasm] + Nicotinamide adenine dinucleotide phosphate - reduced [cytoplasm]. NAD(P) transhydrogenase (periplasm) (EC 1.6.1.1), encoded by pntB [b1602] and pntA [b1603].
- H+ + Nicotinamide adenine dinucleotide phosphate - reduced + Oxidized thioredoxin -> Nicotinamide adenine dinucleotide phosphate + Reduced thioredoxin in the cytoplasm. thioredoxin reductase (NADPH) (EC 1.8.1.9), encoded by (trxA [b3781] and trxB [b0888]) or (trxB [b0888] and trxC [b2582]).
- 2 H+ [cytoplasm] + Menaquinol 8 [cytoplasm] + 0.5 O2 [cytoplasm] -> H2O [cytoplasm] + Menaquinone 8 [cytoplasm] + 2 H+ [periplasm]. cytochrome oxidase bd (menaquinol-8: 2 protons) (periplasm), encoded by appC [b0978] and appB [b0979].
- 2 H+ [cytoplasm] + Menaquinone 8 [cytoplasm] + Formate [periplasm] -> Menaquinol 8 [cytoplasm] + CO2 [periplasm] + H+ [periplasm]. Formate Dehydrogenase (menaquinone-8) (periplasm) (EC 1.2.2.1), encoded by (fdnG [b1474] and fdnH [b1475] and fdnI [b1476]) or (fdoI [b3892] and fdoH [b3893] and fdoG [b3894]).
- Dimethyl sulfoxide + Menaquinol 8 -> Dimethyl sulfide + H2O + Menaquinone 8 in the cytoplasm. Dimethyl sulfoxide reductase (Menaquinol 8), encoded by (ynfE [b1587] and ynfF [b1588] and ynfG [b1589] and ynfH [b1590]) or (dmsA [b0894] and dmsB [b0895] and dmsC [b0896]).
- Glycerol 3-phosphate + Menaquinone 8 -> Dihydroxyacetone phosphate + Menaquinol 8 in the cytoplasm. glycerol-3-phosphate dehydrogenase (menaquinone-8) (EC 1.1.99.5), encoded by glpA [b2241] and glpB [b2242] and glpC [b2243].
- Menaquinol 8 [cytoplasm] + Dimethyl sulfoxide [periplasm] -> Menaquinone 8 [cytoplasm] + Dimethyl sulfide [periplasm] + H2O [periplasm]. Dimethyl sulfoxide reductase (Menaquinol 8) (periplasm), encoded by torZ [b1872] and torY [b1873].
- 2 H+ [cytoplasm] + H2 [cytoplasm] + Menaquinone 8 [cytoplasm] -> Menaquinol 8 [cytoplasm] + 2 H+ [periplasm]. Hydrogenase (menaquinone8: 2 protons) (periplasm) (EC 1.18.99.1), encoded by (hyaA [b0972] and hyaB [b0973] and hyaC [b0974]) or (hybC [b2994] and hybB [b2995] and hybA [b2996] and hybO [b2997]).
- 2 H+ [cytoplasm] + Menaquinol 8 [cytoplasm] + Nitrate [cytoplasm] -> H2O [cytoplasm] + Menaquinone 8 [cytoplasm] + Nitrite [cytoplasm] + 2 H+ [periplasm]. Nitrate reductase (Menaquinol-8) (periplasm), encoded by (narV [b1465] and narW [b1466] and narY [b1467] and narZ [b1468]) or (narG [b1224] and narH [b1225] and narJ [b1226] and narI [b1227]).
- L-Lactate + Menaquinone 8 -> Menaquinol 8 + Pyruvate in the cytoplasm. L-Lactate dehydrogenase (menaquinone) (EC 1.1.2.3), encoded by lldD [b3605] or (ykgE [b0306] and ykgF [b0307] and ykgG [b0308]).
- Menaquinol 8 + 2 O2 -> 2 H+ + Menaquinone 8 + 2 Superoxide anion in the cytoplasm. quinol monooxygenase (menaquinol 8), encoded by ygiN [b3029].
- H+ + Menaquinone 8 + Nicotinamide adenine dinucleotide - reduced -> Menaquinol 8 + Nicotinamide adenine dinucleotide in the cytoplasm. NADH dehydrogenase (menaquinone-8 & 0 protons) (EC 1.6.5.3), encoded by ndh [b1109].
- H+ + Menaquinol 8 + Trimethylamine N-oxide -> H2O + Menaquinone 8 + trimethylamine in the cytoplasm. Trimethylamine N-oxide reductase (menaquinol 8), encoded by (dmsA [b0894] and dmsB [b0895] and dmsC [b0896]) or (ynfE [b1587] and ynfF [b1588] and ynfG [b1589] and ynfH [b1590]).
- 4 H+ [cytoplasm] + Menaquinone 8 [cytoplasm] + Nicotinamide adenine dinucleotide - reduced [cytoplasm] -> Menaquinol 8 [cytoplasm] + Nicotinamide adenine dinucleotide [cytoplasm] + 3 H+ [periplasm]. NADH dehydrogenase (menaquinone-8 & 3 protons) (periplasm) (EC 1.6.5.3), encoded by nuoN [b2276] and nuoM [b2277] and nuoL [b2278] and nuoK [b2279] and nuoJ [b2280] and nuoI [b2281] and nuoH [b2282] and nuoG [b2283] and nuoF [b2284] and nuoE [b2285] and nuoC [b2286] and nuoB [b2287] and nuoA [b2288].
- Menaquinol 8 [cytoplasm] + H+ [periplasm] + Trimethylamine N-oxide [periplasm] -> Menaquinone 8 [cytoplasm] + H2O [periplasm] + trimethylamine [periplasm]. Trimethylamine N-oxide reductase (menaquinol 8) (periplasm), encoded by (torC [b0996] and torA [b0997]) or (torZ [b1872] and torY [b1873]).
- H+ + Menaquinone 8 + Nicotinamide adenine dinucleotide phosphate - reduced -> Menaquinol 8 + Nicotinamide adenine dinucleotide phosphate in the cytoplasm. NADPH Quinone Reductase (Menaquinone-8) (EC 1.6.99.6), encoded by mdaB [b3028].
- 2-Demethylmenaquinol 8 + Dimethyl sulfoxide -> 2-Demethylmenaquinone 8 + Dimethyl sulfide + H2O in the cytoplasm. Dimethyl sulfoxide reductase (Demethylmenaquinol 8), encoded by dmsA [b0894] and dmsB [b0895] and dmsC [b0896].
- 2-Demethylmenaquinone 8 + Glycerol 3-phosphate -> 2-Demethylmenaquinol 8 + Dihydroxyacetone phosphate in the cytoplasm. glycerol-3-phosphate dehydrogenase (demethylmenaquinone-8) (EC 1.1.99.5), encoded by glpA [b2241] and glpB [b2242] and glpC [b2243].
- 2-Demethylmenaquinol 8 [cytoplasm] + Dimethyl sulfoxide [periplasm] -> 2-Demethylmenaquinone 8 [cytoplasm] + Dimethyl sulfide [periplasm] + H2O [periplasm]. Dimethyl sulfoxide reductase (Demethylmenaquinol 8) (periplasm), encoded by torZ [b1872] and torY [b1873].
- 2-Demethylmenaquinone 8 [cytoplasm] + 2 H+ [cytoplasm] + H2 [cytoplasm] -> 2-Demethylmenaquinol 8 [cytoplasm] + 2 H+ [periplasm]. Hydrogenase (Demethylmenaquinone-8: 2 protons) (periplasm) (EC 1.18.99.1), encoded by (hyaA [b0972] and hyaB [b0973] and hyaC [b0974]) or (hybC [b2994] and hybB [b2995] and hybA [b2996] and hybO [b2997]).
- 2-Demethylmenaquinol 8 + H+ + Trimethylamine N-oxide -> 2-Demethylmenaquinone 8 + H2O + trimethylamine in the cytoplasm. Trimethylamine N-oxide reductase (demethylmenaquinol 8), encoded by dmsA [b0894] and dmsB [b0895] and dmsC [b0896].
- 2-Demethylmenaquinone 8 [cytoplasm] + 4 H+ [cytoplasm] + Nicotinamide adenine dinucleotide - reduced [cytoplasm] -> 2-Demethylmenaquinol 8 [cytoplasm] + Nicotinamide adenine dinucleotide [cytoplasm] + 3 H+ [periplasm]. NADH dehydrogenase (demethylmenaquinone-8 & 3 protons) (periplasm) (EC 1.6.5.3), encoded by nuoN [b2276] and nuoM [b2277] and nuoL [b2278] and nuoK [b2279] and nuoJ [b2280] and nuoI [b2281] and nuoH [b2282] and nuoG [b2283] and nuoF [b2284] and nuoE [b2285] and nuoC [b2286] and nuoB [b2287] and nuoA [b2288].
- 2-Demethylmenaquinol 8 [cytoplasm] + H+ [periplasm] + Trimethylamine N-oxide [periplasm] -> 2-Demethylmenaquinone 8 [cytoplasm] + H2O [periplasm] + trimethylamine [periplasm]. Trimethylamine N-oxide reductase (demethylmenaquinol 8) (periplasm), encoded by (torC [b0996] and torA [b0997]) or (torZ [b1872] and torY [b1873]).
- 2-Demethylmenaquinone 8 + H+ + Nicotinamide adenine dinucleotide - reduced -> 2-Demethylmenaquinol 8 + Nicotinamide adenine dinucleotide in the cytoplasm. NADH dehydrogenase (demethylmenaquinone-8 & 0 protons) (EC 1.6.5.3), encoded by ndh [b1109].
- 2-Demethylmenaquinone 8 + H+ + Nicotinamide adenine dinucleotide phosphate - reduced -> 2-Demethylmenaquinol 8 + Nicotinamide adenine dinucleotide phosphate in the cytoplasm. NADPH Quinone Reductase (2-Demethylmenaquinone-8) (EC 1.6.99.6), encoded by mdaB [b3028].

Genes: atpF, atpE, atpB, atpC, atpD, atpG, atpA, atpH, atpI, caiB, caiC, caiD, appC, appB, cydA, cydB, cyoD, cyoC, cyoB, cyoA, ynfE, ynfF, ynfG, ynfH, dmsA, dmsB, dmsC, torZ, torY, fdoI, fdoH, fdoG, fdnG, fdnH, fdnI, glpA, glpB, glpC, glpD, gcd, yliI, hyaA, hyaB, hyaC, hybC, hybB, hybA, hybO, hycG, hycF, hycE, hycD, hycC, hycB, lldD, ykgE, ykgF, ykgG, dld, ndh, nuoN, nuoM, nuoL, nuoK, nuoJ, nuoI, nuoH, nuoG, nuoF, nuoE, nuoC, nuoB, nuoA, mdaB, sthA, pntB, pntA, narV, narW, narY, narZ, narG, narH, narJ, narI, nirB, nirD, poxB, ppk, ygiN, sdhC, sdhD, sdhA, sdhB, torC, torA, trxA, trxB, trxC